One subsystem of Path2Models BMID000000141796, a genome-scale metabolic model of Desulfococcus oleovorans (strain DSM 6200 / Hxd3): 26 reactions and 39 genes.
The model assigns no subsystems; reactions are grouped by the KEGG pathway of their KEGG reaction, so a group may be only a fragment of its pathway. Arrows are two-way because the pipeline did not curate directions.

- H(+) + oxalatosuccinate(3-) <-> CO(2) + 2-oxoglutarate in the intracellular. oxalosuccinate carboxy-lyase (2-oxoglutarate-forming) (EC 1.1.1.41, 1.1.1.42, 4.1.1.-), encoded by Dole_1908. KEGG R00268.
- 2 H(+) + CO(2) + 2 reduced ferredoxin + succinyl-CoA(5-) <-> CoA + 2 oxidized ferredoxin + 2-oxoglutarate in the intracellular. 2-oxoglutarate:ferredoxin oxidoreductase (decarboxylating) (EC 1.2.7.3), encoded by Dole_1065 or Dole_1066 or Dole_3019 or Dole_3020 or Dole_3021 or Dole_3022. KEGG R01197.
- NAD(+) + isocitrate(3-) <-> NADH(2-) + CO(2) + 2-oxoglutarate in the intracellular. Isocitrate:NAD+ oxidoreductase (decarboxylating) (EC 1.1.1.286, 1.1.1.41), encoded by Dole_1908. KEGG R00709.
- 2 H(+) + 2-oxoglutarate + Thiamine diphosphate <-> CO(2) + 3-Carboxy-1-hydroxypropyl-ThPP in the intracellular. R00621 (EC 1.2.4.2), encoded by Dole_1065 or Dole_1066 or Dole_3019 or Dole_3020 or Dole_3021 or Dole_3022. KEGG R00621.
- [Dihydrolipoyllysine-residue succinyltransferase] S-succinyldihydrolipoyllysine + Thiamine diphosphate <-> 3-Carboxy-1-hydroxypropyl-ThPP + Enzyme N6-(lipoyl)lysine in the intracellular. R03316 (EC 1.2.4.2), encoded by Dole_1065 or Dole_1066 or Dole_3019 or Dole_3020 or Dole_3021 or Dole_3022. KEGG R03316.
- H(+) + NADH(2-) + Enzyme N6-(lipoyl)lysine <-> dihydrolipoylprotein + NAD(+) in the intracellular. enzyme N6-(dihydrolipoyl)lysine:NAD+ oxidoreductase (EC 1.8.1.4), encoded by Dole_1065 or Dole_1066 or Dole_3019 or Dole_3020 or Dole_3021 or Dole_3022 or Dole_1391 or Dole_1392 or Dole_1393 or Dole_1394. KEGG R07618.
- dihydrolipoylprotein + succinyl-CoA(5-) <-> CoA + [Dihydrolipoyllysine-residue succinyltransferase] S-succinyldihydrolipoyllysine in the intracellular. succinyl-CoA:enzyme N6-(dihydrolipoyl)lysine S-succinyltransferase (EC 2.3.1.61), encoded by Dole_1065 or Dole_1066 or Dole_3019 or Dole_3020 or Dole_3021 or Dole_3022. KEGG R02570.
- dihydrolipoylprotein + acetyl-CoA(4-) <-> CoA + [Dihydrolipoyllysine-residue acetyltransferase] S-acetyldihydrolipoyllysine in the intracellular. acetyl-CoA:enzyme N6-(dihydrolipoyl)lysine S-acetyltransferase (EC 2.3.1.12), encoded by Dole_1391 or Dole_1392 or Dole_1393 or Dole_1394. KEGG R02569.
- H(+) + [Dihydrolipoyllysine-residue acetyltransferase] S-acetyldihydrolipoyllysine + Thiamine diphosphate <-> 2-Hydroxyethyl-ThPP + Enzyme N6-(lipoyl)lysine in the intracellular. R03270 (EC 1.2.4.1), encoded by Dole_1391 or Dole_1392 or Dole_1393 or Dole_1394. KEGG R03270.
- H(+) + H(+) + pyruvate + Thiamine diphosphate <-> CO(2) + 2-Hydroxyethyl-ThPP in the intracellular. pyruvate:thiamin diphosphate acetaldehydetransferase (decarboxylating) (EC 1.2.4.1, 2.2.1.6, 4.1.1.1), encoded by Dole_1326 or Dole_2037 or Dole_2038 or Dole_1391 or Dole_1392 or Dole_1393 or Dole_1394. KEGG R00014.
- H(+) + oxaloacetate + GTP <-> CO(2) + GDP(2-) + phosphoenolpyruvate in the intracellular. GTP:oxaloacetate carboxy-lyase (adding GTP;phosphoenolpyruvate-forming) (EC 4.1.1.32), encoded by Dole_0376 or MetaCyc_GHF3_381_MONOMER. KEGG R00431.
- H(+) + CO(2) + phosphoenolpyruvate + IDP <-> ITP(3-) + oxaloacetate in the intracellular. ITP:oxaloacetate carboxy-lyase (adding ITP; phosphoenolpyruvate-forming) (EC 4.1.1.32, 4.1.1.49), encoded by Dole_0376. KEGG R00726.
- H(+) + phosphate + IDP + succinyl-CoA(5-) <-> CoA + succinate(2-) + ITP(3-) in the intracellular. Succinate:CoA ligase (IDP-forming) (EC 6.2.1.4), encoded by Dole_0073 or Dole_0074. KEGG R00727.
- ADP + phosphate + succinyl-CoA(5-) <-> CoA + succinate(2-) + ATP in the intracellular. Succinate:CoA ligase (ADP-forming) (EC 6.2.1.4, 6.2.1.5), encoded by Dole_0073 or Dole_0074. KEGG R00405.
- H(+) + CoA + succinate(2-) + GTP <-> GDP(2-) + phosphate + succinyl-CoA(5-) in the intracellular. Succinate:CoA ligase (GDP-forming) (EC 6.2.1.4), encoded by Dole_0073 or Dole_0074. KEGG R00432.
- succinate(2-) + Ubiquinone <-> Ubiquinol + fumarate(2-) in the intracellular. Succinate:ubiquinone oxidoreductase (EC 1.3.5.1), encoded by Dole_1555 or Dole_1556 or Dole_1557. KEGG R02164.
- H2O + fumarate(2-) <-> (S)-malate in the intracellular. (S)-malate hydro-lyase (fumarate-forming) (EC 4.2.1.2), encoded by Dole_0693 or MetaCyc_GHF3_709_MONOMER. KEGG R01082.
- H(+) + NADH(2-) + oxaloacetate <-> NAD(+) + (S)-malate in the intracellular. (S)-malate:NAD+ oxidoreductase (EC 1.1.1.299, 1.1.1.37, 1.1.1.38), encoded by Dole_2374 or MetaCyc_GHF3_2408_MONOMER or MetaCyc_GHF3_1912_MONOMER. KEGG R00342.
- H2O + acetyl-CoA(4-) + oxaloacetate <-> H(+) + CoA + citrate in the intracellular. acetyl-CoA:oxaloacetate C-acetyltransferase (thioester-hydrolysing) (EC 2.3.3.1, 2.3.3.3, 4.1.3.7), encoded by Dole_0026 or Dole_1063 or MetaCyc_GHF3_26_MONOMER or MetaCyc_GHF3_1084_MONOMER. KEGG R00351.
- H2O + cis-aconitate(3-) <-> citrate in the intracellular. citrate hydro-lyase (cis-aconitate-forming) (EC 4.2.1.3, 4.2.1.4), encoded by Dole_1003 or MetaCyc_GHF3_1024_MONOMER. KEGG R01325.
- CoA + citrate + ATP <-> acetyl-CoA(4-) + oxaloacetate + ADP + phosphate in the intracellular. acetyl-CoA:oxaloacetate C-acetyltransferase [(pro-S)-carboxymethyl-forming, ADP-phosphorylating] (EC 2.3.3.8, 4.1.3.6), encoded by Dole_0026 or Dole_1063. KEGG R00352.
- H(+) + CO(2) + reduced ferredoxin + acetyl-CoA(4-) <-> CoA + oxidized ferredoxin + pyruvate in the intracellular. pyruvate:ferredoxin 2-oxidoreductase (CoA-acetylating) (EC 1.2.7.-, 1.2.7.1), encoded by Dole_1391 or Dole_1392 or Dole_1393 or Dole_1394 or Dole_0906 or Dole_1453 or MetaCyc_GHF3_1414_MONOMER or MetaCyc_GHF3_1415_MONOMER. KEGG R01196.
- pyruvate + ATP + bicarbonate <-> H(+) + oxaloacetate + ADP + phosphate in the intracellular. Pyruvate:carbon-dioxide ligase (ADP-forming) (EC 6.4.1.1), encoded by Dole_0075 or Dole_2282 or MetaCyc_GHF3_2211_MONOMER. KEGG R00344.
- CO(2) + ADP + phosphoenolpyruvate <-> ATP + oxaloacetate in the intracellular. ATP:oxaloacetate carboxy-lyase (transphosphorylating;phosphoenolpyruvate-forming) (EC 4.1.1.49), encoded by Dole_0376. KEGG R00341.
- H(+) + oxalatosuccinate(3-) + NADPH <-> NADP(+) + isocitrate(3-) in the intracellular. Isocitrate:NADP+ oxidoreductase (EC 1.1.1.42), encoded by Dole_1908. KEGG R01899.
- H2O + cis-aconitate(3-) <-> isocitrate(3-) in the intracellular. isocitrate hydro-lyase (cis-aconitate-forming) (EC 4.2.1.3), encoded by Dole_1003. KEGG R01900.

Genes: Dole_0376, MetaCyc_GHF3_381_MONOMER, Dole_1391, Dole_1392, Dole_1393, Dole_1394, Dole_0906, Dole_1453, MetaCyc_GHF3_1414_MONOMER, MetaCyc_GHF3_1415_MONOMER, Dole_1065, Dole_1066, Dole_3019, Dole_3020, Dole_3021, Dole_3022, Dole_0073, Dole_0074, Dole_1908, Dole_0693, MetaCyc_GHF3_709_MONOMER, Dole_1003, MetaCyc_GHF3_1024_MONOMER, Dole_0026, Dole_1063, MetaCyc_GHF3_26_MONOMER, MetaCyc_GHF3_1084_MONOMER, Dole_2374, MetaCyc_GHF3_2408_MONOMER, MetaCyc_GHF3_1912_MONOMER, Dole_1326, Dole_2037, Dole_2038, Dole_0075, Dole_2282, MetaCyc_GHF3_2211_MONOMER, Dole_1555, Dole_1556, Dole_1557

Subsystem: Citrate cycle (TCA cycle)